ATP-driven transport in an organism or community that the file does not name
Subsystem of SRR9220737.asm1 (Gibbons-Lab/2021_microbiome_course_data), a genome-scale metabolic model of an organism or community that the file does not name. It holds 12 reactions and 16 genes.
The model file names no subsystems; reactions are grouped by the subsystem or pathway that their identifiers have in BiGG, VMH, KEGG or MetaCyc, so a group may be only a fragment of its pathway.

1. L-arginine transport via ABC system (ARGabc), EC 3.6.3.21
   L-Arginine [extracellular space] + ATP [cytosol] + H2O [cytosol] -> ADP [cytosol] + L-Arginine [cytosol] + H+ [cytosol] + Phosphate [cytosol]
   Genes: k141_33_123 or k141_33_124 or k141_33_235 or k141_33_354 or k141_4_6 or (k141_33_123 and k141_33_124) or (k141_33_123 and k141_33_124 and k141_33_234)

2. L-asparagine transport via ABC system (ASNabc)
   L-Asparagine [extracellular space] + ATP [cytosol] + H2O [cytosol] -> ADP [cytosol] + L-Asparagine [cytosol] + H+ [cytosol] + Phosphate [cytosol]
   Genes: k141_33_123 or k141_33_124 or k141_33_235 or k141_33_354 or k141_4_6

3. Glycine transport via ABC system (GLYabc)
   ATP [cytosol] + Glycine [extracellular space] + H2O [cytosol] -> ADP [cytosol] + Glycine [cytosol] + H+ [cytosol] + Phosphate [cytosol]
   Genes: k141_33_123 or k141_33_124 or k141_33_235 or k141_33_354 or k141_4_6

4. L-lysine transport via ABC system (LYSabc), EC 3.6.3.21
   ATP [cytosol] + H2O [cytosol] + L-Lysine [extracellular space] -> ADP [cytosol] + H+ [cytosol] + L-Lysine [cytosol] + Phosphate [cytosol]
   Genes: k141_33_123 or k141_33_124 or k141_33_235 or k141_33_33 or k141_33_354 or k141_4_6

5. NAabc
   ATP [cytosol] + H2O [cytosol] + Sodium [extracellular space] -> ADP [cytosol] + H+ [cytosol] + Sodium [cytosol] + Phosphate [cytosol]
   Genes: k141_30_101 or k141_30_94

6. NO3abc
   ATP [cytosol] + H2O [cytosol] + Nitrate [extracellular space] -> ADP [cytosol] + H+ [cytosol] + Nitrate [cytosol] + Phosphate [cytosol]
   Genes: k141_12_76

7. PHEabc
   ATP [cytosol] + H2O [cytosol] + L-Phenylalanine [extracellular space] -> ADP [cytosol] + H+ [cytosol] + L-Phenylalanine [cytosol] + Phosphate [cytosol]
   Genes: k141_33_123 or k141_33_124 or k141_33_235 or k141_33_354 or k141_4_6

8. Raffinose transport via ABC system (import) (RAFFabc)
   ATP [cytosol] + H2O [cytosol] + Raffinose [extracellular space] -> ADP [cytosol] + H+ [cytosol] + Phosphate [cytosol] + Raffinose [cytosol]
   Genes: k141_13_16 and k141_13_17

9. L-serine transport via ABC system (SERabc)
   ATP [cytosol] + H2O [cytosol] + L-Serine [extracellular space] -> ADP [cytosol] + H+ [cytosol] + Phosphate [cytosol] + L-Serine [cytosol]
   Genes: k141_33_123 or k141_33_124 or k141_33_235 or k141_33_354 or k141_4_6

10. L-threonine transport via ABC system (THRabc)
   ATP [cytosol] + H2O [cytosol] + L-Threonine [extracellular space] -> ADP [cytosol] + H+ [cytosol] + Phosphate [cytosol] + L-Threonine [cytosol]
   Genes: k141_33_123 or k141_33_124 or k141_33_235 or k141_33_354 or k141_4_6 or (k141_4_29 and k141_4_30 and k141_4_31 and k141_4_32)

11. TRPabc
   ATP [cytosol] + H2O [cytosol] + L-Tryptophan [extracellular space] -> ADP [cytosol] + H+ [cytosol] + Phosphate [cytosol] + L-Tryptophan [cytosol]
   Genes: k141_33_123 or k141_33_124 or k141_33_235 or k141_33_354 or k141_4_6

12. TYRabc
   ATP [cytosol] + H2O [cytosol] + L-Tyrosine [extracellular space] -> ADP [cytosol] + H+ [cytosol] + Phosphate [cytosol] + L-Tyrosine [cytosol]
   Genes: k141_33_123 or k141_33_124 or k141_33_235 or k141_33_354 or k141_4_6

Genes: k141_33_123, k141_33_124, k141_33_235, k141_33_354, k141_4_6, k141_33_234, k141_33_33, k141_30_101, k141_30_94, k141_12_76, k141_13_16, k141_13_17, k141_4_29, k141_4_30, k141_4_31, k141_4_32